Vitamin B6 Metabolism (SMP0646305)

Organism: Klebsiella pneumoniae BIDMC 31
Category: Metabolite Pathway / Metabolic
Propagated by homology from SMP0000910

Summary
Vitamin B6 metabolism in bacteria involves the biosynthesis and utilization of various forms of Vitamin B6, primarily pyridoxal 5'-phosphate (PLP), the active form of the vitamin. Bacteria can synthesize Vitamin B6 through two main pathways: the de novo DXP-independent pathway (pyridoxal phosphate biosynthesis I) and the DXP-dependent pathway. In the de novo pathway, key enzymes like Pdx1 and Pdx2 convert intermediates into pyridoxine 5'-phosphate (PNP), which is then oxidized to PLP by the enzyme pyridoxine phosphate oxidase (PdxH). PLP acts as a cofactor for various enzymes involved in amino acid metabolism, including transaminases, decarboxylases, and racemases.Bacteria rely on PLP for critical cellular processes, including amino acid metabolism, stress response, and protection against oxidative damage.